Cardiolipin Biosynthesis CL(14:0/i-19:0/i-19:0/20:0) (SMP0204166)

Organism: Homo sapiens
Category: Metabolic

Description:
Cardiolipin (CL) is an important component of the inner mitochondrial membrane where it constitutes about 20% of the total lipid composition. It is essential for the optimal function of numerous enzymes that are involved in mitochondrial energy metabolism (Wikipedia). Cardiolipin biosynthesis occurs mainly in the mitochondria, but there also exists an alternative synthesis route for CDP-diacylglycerol that takes place in the endoplasmic reticulum. This second route may supplement this pathway. All membrane-localized enzymes are coloured dark green in the image. First, dihydroxyacetone phosphate (or glycerone phosphate) from glycolysis is used by the cytosolic enzyme glycerol-3-phosphate dehydrogenase [NAD(+)] to synthesize sn-glycerol 3-phosphate. Second, the mitochondrial outer membrane enzyme glycerol-3-phosphate acyltransferase esterifies an acyl-group to the sn-1 position of sn-glycerol 3-phosphate to form 1-acyl-sn-glycerol 3-phosphate (lysophosphatidic acid or LPA). Third, the enzyme 1-acyl-sn-glycerol-3-phosphate acyltransferase converts LPA into phosphatidic acid (PA or 1,2-diacyl-sn-glycerol 3-phosphate) by esterifying an acyl-group to the sn-2 position of the glycerol backbone. PA is then transferred to the inner mitochondrial membrane to continue cardiolipin synthesis. Fourth, magnesium-dependent phosphatidate cytidylyltransferase catalyzes the conversion of PA into CDP-diacylglycerol. Fifth, CDP-diacylglycerol--glycerol-3-phosphate 3-phosphatidyltransferase synthesizes phosphatidylglycerophosphate (PGP). Sixth, phosphatidylglycerophosphatase and protein-tyrosine phosphatase dephosphorylates PGP to form phosphatidylglycerol (PG). Last, cardiolipin synthase catalyzes the synthesis of cardiolipin by transferring a phosphatidyl group from a second CDP-diacylglycerol to PG. It requires a divalent metal cation cofactor.

References:
PMID 16678169, PMID 21173190, PMID 22409430, PMID 18238778, PMID 16460752, PMID 24549054, PMID 7772607, PMID 14702039, PMID 17974005